One subsystem of SRR9220281.asm1 (Gibbons-Lab/2021_microbiome_course_data), a genome-scale metabolic model of an organism or community that the file does not name: 4 reactions and 3 genes.
The model file names no subsystems; reactions are grouped by the subsystem or pathway that their identifiers have in BiGG, VMH, KEGG or MetaCyc, so a group may be only a fragment of its pathway.

- Formaldehyde + H2O + NAD+ → Formate + 2 H+ + NADH in the cytosol. Aldehyde dehydrogenase  formaldehyde  NAD (EC 1.2.1.46), encoded by k141_63_68.
- Ethanolamine + Reduced FMN + O2 → Acetaldehyde + FMN C17H19N4O9P + Nitrite + 6 H+ in the cytosol. Nitronate Monooxygenase, encoded by k141_75_111.
- Carboxymycobactin T (R=8 carbon, final carbon is carboxyl group) [cytosol] + Iron (Fe3+) [extracellular space] → Iron(III) chelated carboxymycobactin T (R=8 carbon, final carbon is carboxyl group) [cytosol]. CMCBTFL, encoded by k141_12_48.
- Iron(III) chelated carboxymycobactin T (R=8 carbon, final carbon is carboxyl group) → Carboxymycobactin T (R=8 carbon, final carbon is carboxyl group) + Iron (Fe3+) + H+ in the cytosol. CMCBTFU, encoded by k141_12_48.

Genes: k141_63_68, k141_12_48, k141_75_111

Subsystem: Redox Metabolism